Phosphatidylcholine Biosynthesis PC(14:1(9Z)/22:5(7Z,10Z,13Z,16Z,19Z)) (SMP0070033, PW071049)

Organism: Mus musculus
Category: Metabolite Pathway / Metabolic
Propagated by homology from PW015141

Summary
Phosphatidylcholines (PC) are a class of phospholipids that incorporate a phosphocholine headgroup into a diacylglycerol backbone. They are the most abundant phospholipid in eukaryotic cell membranes and has both structural and signalling roles. In eukaryotes, there exist two phosphatidylcholine biosynthesis pathways: the Kennedy pathway and the methylation pathway. The Kennedy pathway begins with the direct phosphorylation of free choline into phosphocholine followed by conversion into CDP-choline and subsequently phosphatidylcholine. It is the major synthesis route in animals. The methylation pathway involves the 3 successive methylations of phosphatidylethanolamine to form phosphatidylcholine. The first reaction of the Kennedy pathway involves the cytosol-localized enzyme choline/ethanolamine kinase catalyzing the conversion of choline into phosphocholine. Second, choline-phosphate cytidylyltransferase, localized to the endoplasmic reticulum membrane, catalyzes the conversion of phosphocholine to CDP-choline. Last, choline/ethanolaminephosphotransferase catalyzes phosphatidylcholine biosynthesis from CDP-choline. It requires either magnesium or manganese ions as cofactors. A parallel Kennedy pathway forms phosphatidylethanolamine from ethanolamine - the only difference being a different enzyme, ethanolamine-phosphate cytidylyltransferase, catalyzing the second step. Phosphatidylethanolamine is also synthesized from phosphatidylserine in the mitochondrial membrane by phosphatidylserine decarboxylase. Phosphatidylethanolamine funnels into the methylation pathway in which phosphatidylethanolamine N-methyltransferase (PEMT) then catalyzes three sequential N-methylation steps to convert phosphatidylethanolamine to phosphatidylcholine. PEMT uses S-adenosyl-L-methionine as a methyl donor.

Steps
1. PS(14:1(9Z)/22:5(7Z,10Z,13Z,16Z,19Z)) => Carbon dioxide + PE(14:1(9Z)/22:5(7Z,10Z,13Z,16Z,19Z)); enzyme: Phosphatidylserine decarboxylase proenzyme, mitochondrial (Pisd)
2. Transport: PE(14:1(9Z)/22:5(7Z,10Z,13Z,16Z,19Z)) [Endoplasmic Reticulum Membrane] => PE(14:1(9Z)/22:5(7Z,10Z,13Z,16Z,19Z)) [Mitochondrial membrane]
3. Transport: PE(14:1(9Z)/22:5(7Z,10Z,13Z,16Z,19Z)) [Mitochondrial Inner Membrane] => PE(14:1(9Z)/22:5(7Z,10Z,13Z,16Z,19Z)) [Mitochondrial membrane]
4. PE(14:1(9Z)/22:5(7Z,10Z,13Z,16Z,19Z)) + S-Adenosylmethionine => S-Adenosylhomocysteine + PE-NMe(14:1(9Z)/22:5(7Z,10Z,13Z,16Z,19Z)); enzyme: Phosphatidylethanolamine N-methyltransferase (Pemt)
5. PE-NMe(14:1(9Z)/22:5(7Z,10Z,13Z,16Z,19Z)) + S-Adenosylmethionine => S-Adenosylhomocysteine + PE-NMe2(14:1(9Z)/22:5(7Z,10Z,13Z,16Z,19Z)); enzyme: Phosphatidylethanolamine N-methyltransferase (Pemt); EC 2.1.1.71
6. PE-NMe2(14:1(9Z)/22:5(7Z,10Z,13Z,16Z,19Z)) + S-Adenosylmethionine => S-Adenosylhomocysteine + PC(14:1(9Z)/22:5(7Z,10Z,13Z,16Z,19Z)); enzyme: Phosphatidylethanolamine N-methyltransferase (Pemt); EC 2.1.1.71
7. Transport: PC(14:1(9Z)/22:5(7Z,10Z,13Z,16Z,19Z)) [Endoplasmic Reticulum Membrane] => PC(14:1(9Z)/22:5(7Z,10Z,13Z,16Z,19Z)) [Mitochondrial membrane]
8. Ethanolamine + Adenosine triphosphate => Adenosine diphosphate + Hydrogen Ion + O-Phosphoethanolamine; enzyme: Choline kinase alpha (Chka); EC 2.7.1.82
9. Cytidine triphosphate + O-Phosphoethanolamine => CDP-Ethanolamine + Pyrophosphate; enzyme: Ethanolamine-phosphate cytidylyltransferase (Pcyt2); EC 2.7.7.14
10. DG(14:1(9Z)/22:5(7Z,10Z,13Z,16Z,19Z)/0:0) + CDP-Ethanolamine => Cytidine monophosphate + PE(14:1(9Z)/22:5(7Z,10Z,13Z,16Z,19Z)); enzyme: Choline/ethanolaminephosphotransferase 1 (Cept1)
11. Choline + Adenosine triphosphate => Adenosine diphosphate + Phosphorylcholine; enzyme: Choline kinase alpha (Chka)
12. Cytidine triphosphate + Phosphorylcholine => CDP-Choline + Pyrophosphate; enzyme: Choline-phosphate cytidylyltransferase A (Pcyt1a); EC 2.7.7.15
13. DG(14:1(9Z)/22:5(7Z,10Z,13Z,16Z,19Z)/0:0) + CDP-Choline => Cytidine monophosphate + Hydrogen Ion + PC(14:1(9Z)/22:5(7Z,10Z,13Z,16Z,19Z)); enzyme: Choline/ethanolaminephosphotransferase 1 (Cept1)

Proteins
Choline-phosphate cytidylyltransferase A (Pcyt1a, P49586); Ethanolamine-phosphate cytidylyltransferase (Pcyt2, Q922E4); Choline kinase alpha (Chka, O54804); Choline/ethanolaminephosphotransferase 1 (Cept1, Q8BGS7); Phosphatidylethanolamine N-methyltransferase (Pemt, Q61907); Phosphatidylserine decarboxylase proenzyme, mitochondrial (Pisd, Q8BSF4)

Metabolites
Adenosine diphosphate; Adenosine triphosphate; CDP-Choline; CDP-Ethanolamine; Carbon dioxide; Choline; Cytidine monophosphate; Cytidine triphosphate; DG(14:1(9Z)/22:5(7Z,10Z,13Z,16Z,19Z)/0:0); Ethanolamine; Hydrogen Ion; O-Phosphoethanolamine; PC(14:1(9Z)/22:5(7Z,10Z,13Z,16Z,19Z)); PE(14:1(9Z)/22:5(7Z,10Z,13Z,16Z,19Z)); PE-NMe(14:1(9Z)/22:5(7Z,10Z,13Z,16Z,19Z)); PE-NMe2(14:1(9Z)/22:5(7Z,10Z,13Z,16Z,19Z)); PS(14:1(9Z)/22:5(7Z,10Z,13Z,16Z,19Z)); Phosphorylcholine; Pyrophosphate; S-Adenosylhomocysteine; S-Adenosylmethionine

References
PMID 15489334, PMID 21183079, PMID 19468303, PMID 15161093, PMID 12693553